One subsystem of Lreu_mlc3 (Lactobacillus_reuteri_MM41A_GEM), a genome-scale metabolic model of Limosilactobacillus reuteri: 15 reactions and 25 genes.
The model file names no subsystems; reactions are grouped by the subsystem or pathway that their identifiers have in BiGG, VMH, KEGG or MetaCyc, so a group may be only a fragment of its pathway.

1. Aminopropanol dehydrogenase reversible, EC 1.1.1.75, 2.3.1.37
   Aminoacetone + H+ + NADH <=> 1-Aminopropan-2-ol + NAD+  (cytosol)
   Genes: ECM_RS0104845

2. Aspartate kinase, EC 2.7.2.4
   L-Aspartate + ATP <=> 4-Phospho-L-aspartate + ADP  (cytosol)
   Genes: lp_0979_missing or ECM_RS0109545

3. Aspartate-semialdehyde dehydrogenase, EC 1.2.1.11
   L-Aspartate 4-semialdehyde + NADP+ + Phosphate <=> 4-Phospho-L-aspartate + H+ + NADPH  (cytosol)
   Genes: ECM_RS0109510 or lp_1346_missing

4. L-allo-threonine dehydrogenase, EC 1.1.1.381
   L-Allo-threonine + NADP+ <=> L-2-Amino-3-oxobutanoate + H+ + NADPH  (cytosol)
   Genes: ECM_RS0100680

5. Homoserine dehydrogenase (NADPH), EC 1.1.1.3
   L-Homoserine + NADP+ <=> L-Aspartate 4-semialdehyde + H+ + NADPH  (cytosol)
   Genes: LLMG_RS06750_missing

6. Dihydrodipicolinate synthase
   L-Aspartate 4-semialdehyde + Pyruvate => 2,3-Dihydrodipicolinate + 2 H2O + H+  (cytosol)
   Genes: ECM_RS0109525 or lp_2685_missing

7. Dihydrodipicolinate reductase (NADPH), EC 1.3.1.26
   2,3-Dihydrodipicolinate + H+ + NADPH => NADP+ + 2,3,4,5-Tetrahydrodipicolinate  (cytosol)
   Genes: ECM_RS0109520

8. tetrahydropicolinate succinylase, EC 2.3.1.117
   H2O + Succinyl-CoA + 2,3,4,5-Tetrahydrodipicolinate => CoA + N-Succinyl-2-L-amino-6-oxoheptanedioate  (cytosol)
   Genes: ECM_RS0109535

9. Succinyldiaminopimelate transaminase, EC 2.6.1.17
   2-Oxoglutarate + N-Succinyl-LL-2,6-diaminoheptanedioate <=> L-Glutamate + N-Succinyl-2-L-amino-6-oxoheptanedioate  (cytosol)
   Genes: (b2662_missing or ECM_RS0107265 or b3359_missing or b1748_missing or b0907_missing) or ECM_RS0100270

10. succinyl diaminopimelate desuccinylase, EC 3.5.1.18
   H2O + N-Succinyl-LL-2,6-diaminoheptanedioate => LL-2,6-Diaminoheptanedioate + Succinate  (cytosol)
   Genes: (ECM_RS0106215 or lp_1923_missing) or (ECM_RS0107220 or ECM_RS0106215)

11. diaminopimelate epimerase, EC 5.1.1.7
   LL-2,6-Diaminoheptanedioate <=> Meso-2,6-Diaminoheptanedioate  (cytosol)
   Genes: ECM_RS0109550

12. Diaminopimelate decarboxylase, EC 4.1.1.20
   Meso-2,6-Diaminoheptanedioate + H+ => CO2 + L-Lysine  (cytosol)
   Genes: ECM_RS0109540

13. lysine decarboxylase, EC 4.1.1.18
   H+ + L-Lysine => 1,5-Diaminopentane + CO2  (cytosol)
   Genes: ECM_RS0102190

14. Threonine aldolase, EC 4.1.2.48, 4.1.2.5
   L-Threonine <=> Acetaldehyde + Glycine  (cytosol)
   Genes: ECM_RS0101345 or b0870_missing

15. L-allo-Threonine Aldolase
   L-Allo-threonine => Acetaldehyde + Glycine  (cytosol)
   Genes: ECM_RS0101345 or b0870_missing

Genes: ECM_RS0104845, ECM_RS0109510, lp_1346_missing, lp_0979_missing, ECM_RS0109545, ECM_RS0100680, ECM_RS0109540, ECM_RS0109550, ECM_RS0109520, ECM_RS0109525, lp_2685_missing, LLMG_RS06750_missing, ECM_RS0102190, ECM_RS0106215, lp_1923_missing, ECM_RS0107220, b2662_missing, ECM_RS0107265, b3359_missing, b1748_missing, b0907_missing, ECM_RS0100270, ECM_RS0109535, ECM_RS0101345, b0870_missing

Subsystem: Threonine and Lysine Metabolism